Carbon fixation pathways in prokaryotes in Lactobacillus sanfranciscensis (strain TMW 1.1304)
Subsystem of Path2Models BMID000000141729, a genome-scale metabolic model of Lactobacillus sanfranciscensis (strain TMW 1.1304). It holds 15 reactions and 22 genes.
The model assigns no subsystems; reactions are grouped by the KEGG pathway of their KEGG reaction, so a group may be only a fragment of its pathway. Arrows are two-way because the pipeline did not curate directions.

reaction | equation | compartment | EC | gene rule | PMID
(S)-malate hydro-lyase (fumarate-forming) | H2O + fumarate(2-) ⇌ (S)-malate | intracellular | 4.2.1.2 | LSA_12040 or MetaCyc_GIWZ_1283_MONOMER | -
(S)-malate:NAD+ oxidoreductase | H(+) + NADH(2-) + oxaloacetate ⇌ NAD(+) + (S)-malate | intracellular | 1.1.1.299, 1.1.1.37, 1.1.1.38 | MetaCyc_GIWZ_1224_MONOMER | -
5-methyltetrahydrofolate:NAD+ oxidoreductase | H(+) + NADH(2-) + (6R)-5,10-methylenetetrahydrofolate ⇌ 5-methyltetrahydrofolate(2-) + NAD(+) | intracellular | 1.5.1.20 | LSA_01900 | -
Acetyl-CoA:acetyl-CoA C-acetyltransferase | CoA + acetoacetyl-CoA(4-) ⇌ 2 acetyl-CoA(4-) | intracellular | 2.3.1.16, 2.3.1.9 | LSA_01210 | -
acetyl-CoA:phosphate acetyltransferase | CoA + acetyl phosphate(2-) ⇌ acetyl-CoA(4-) + phosphate | intracellular | 2.3.1.8 | LSA_05370 or MetaCyc_GIWZ_567_MONOMER | -
Acetyl-CoA:carbon-dioxide ligase (ADP-forming) | H(+) + malonyl-CoA(5-) + ADP + phosphate ⇌ acetyl-CoA(4-) + ATP + bicarbonate | intracellular | 6.4.1.2 | LSA_11910 or LSA_11920 or LSA_11930 or LSA_11950 | -
acetyl-CoA:oxaloacetate C-acetyltransferase [(pro-S)-carboxymethyl-forming, ADP-phosphorylating] | CoA + citrate + ATP ⇌ acetyl-CoA(4-) + oxaloacetate + ADP + phosphate | intracellular | 2.3.3.8, 4.1.3.6 | LSA_12980 or LSA_12990 or LSA_13000 | -
(3S)-citryl-CoA oxaloacetate-lyase (acetyl-CoA-forming) | acetyl-CoA(4-) + oxaloacetate ⇌ (3S)-citryl-CoA(6-) | intracellular | 4.1.3.34 | MetaCyc_GIWZ_1378_MONOMER | -
pyruvate:ferredoxin 2-oxidoreductase (CoA-acetylating) | H(+) + CO(2) + reduced ferredoxin + acetyl-CoA(4-) ⇌ CoA + oxidized ferredoxin + pyruvate | intracellular | 1.2.7.-, 1.2.7.1 | - | -
ATP:pyruvate,water phosphotransferase | H2O + pyruvate + ATP ⇌ 2 H(+) + AMP + phosphoenolpyruvate + phosphate | intracellular | 2.7.9.2 | LSA_07670 | -
ATP:acetate phosphotransferase | acetyl phosphate(2-) + ADP ⇌ acetate + ATP | intracellular | 2.7.2.1, 2.7.2.15 | LSA_08790 or MetaCyc_GIWZ_924_MONOMER | -
5,10-methylenetetrahydrofolate:NADP+ oxidoreductase | (6R)-5,10-methylenetetrahydrofolate + NADP(+) ⇌ (6R)-5,10-methenyltetrahydrofolate + NADPH | intracellular | 1.5.1.5 | LSA_06570 or MetaCyc_GIWZ_689_MONOMER | -
5,10-Methenyltetrahydrofolate 5-hydrolase (decyclizing) | H2O + (6R)-5,10-methenyltetrahydrofolate ⇌ H(+) + 10-formyltetrahydrofolate(2-) | intracellular | 3.5.4.9, 6.3.4.3 | LSA_06570 or MetaCyc_GIWZ_689_MONOMER | -
Formate:tetrahydrofolate ligase (ADP-forming) | ATP + formate + (6S)-5,6,7,8-tetrahydrofolate ⇌ 10-formyltetrahydrofolate(2-) + ADP + phosphate | intracellular | 3.5.4.9, 6.3.4.3 | LSA_05710 or MetaCyc_GIWZ_601_MONOMER | -
citrate hydro-lyase (cis-aconitate-forming) | H2O + cis-aconitate(3-) ⇌ citrate | intracellular | 4.2.1.3, 4.2.1.4 | - | -